SRR9220387.asm1 (Gibbons-Lab/2021_microbiome_course_data): Propanoate metabolism
Organism: an organism or community that the file does not name
5 reactions and 4 genes.
The model file names no subsystems; reactions are grouped by the subsystem or pathway that their identifiers have in BiGG, VMH, KEGG or MetaCyc, so a group may be only a fragment of its pathway.

- ATP + Coenzyme A + Propionate (n-C3:0) -> AMP + Propanoyl-CoA + Diphosphate in the cytosol. Acetyl-CoA synthase (propionate) (EC 6.2.1.17), encoded by k141_148_69 or k141_26_33 or k141_44_99.
- Coenzyme A + Propionyladenylate <-> AMP + Propanoyl-CoA in the cytosol. PACPT_1, encoded by k141_148_69.
- ATP + Bicarbonate + Propanoyl-CoA -> ADP + H+ + (S)-Methylmalonyl-CoA + Phosphate in the cytosol. Propionyl-CoA carboxylase (EC 6.4.1.3), encoded by k141_89_64.
- ATP + Propionate (n-C3:0) <-> Propionyladenylate + Diphosphate in the cytosol. APAT_1, encoded by k141_148_69.
- Coenzyme A + (S)-Methylmalonate semialdehyde + Nicotinamide adenine dinucleotide -> CO2 + Nicotinamide adenine dinucleotide - reduced + Propanoyl-CoA in the cytosol. (S)-Methylmalonate semialdehyde:NAD+ oxidoreductase (CoA-propanoylating) (EC 1.2.1.27), no gene assigned.

Genes: k141_148_69, k141_26_33, k141_44_99, k141_89_64